Path2Models BMID000000142124: Biosynthesis of unsaturated fatty acids
Organism: Chlamydia psittaci CP3
5 reactions and 4 genes.
The model assigns no subsystems; reactions are grouped by the KEGG pathway of their KEGG reaction, so a group may be only a fragment of its pathway. Arrows are two-way because the pipeline did not curate directions.

- H(+) + NADH(2-) + (2E)-Octadecenoyl-[acp] <-> Octadecanoyl-[acyl-carrier protein] + NAD(+) in the intracellular. R07765 (EC 1.3.1.93), encoded by B711_0448.
- H2O + (2E)-Octadecenoyl-[acp] <-> 3-Hydroxyoctadecanoyl-[acp] in the intracellular. R07764 (EC 4.2.1.134), encoded by B711_0108.
- H(+) + 3-Oxostearoyl-[acp] + NADPH <-> 3-Hydroxyoctadecanoyl-[acp] + NADP(+) in the intracellular. R07763 (EC 1.1.1.100), encoded by B711_0562.
- H(+) + 3-oxooctadecanoyl-CoA(4-) + NADPH <-> 3-hydroxyoctadecanoyl-CoA(4-) + NADP(+) in the intracellular. R07759 (EC 1.1.1.-, 1.1.1.211, 1.1.1.330), encoded by B711_0562.
- CO(2) + 3-Oxostearoyl-[acp] + holo-[acyl-carrier protein] <-> carboxyacetyl-[acyl-carrier protein] + palmitoyl-[acyl-carrier protein] in the intracellular. R07762 (EC 2.3.1.179, 2.3.1.199, 2.3.1.41), encoded by B711_0967.

Genes: B711_0448, B711_0108, B711_0967, B711_0562